output_orthofinder_from_IAI1 (PaulineGHG/aucomana): L-carnitine degradation I
Organism: an organism or community that the file does not name
4 reactions and 4 genes.

- CoA + L-carnitine + ATP => (R)-carnitinyl-CoA + AMP + diphosphate in the cytosol. putative crotonobetaine CoA ligase:carnitine CoA ligase, encoded by EcHS_A0041.
- (R)-carnitinyl-CoA <=> H2O + crotonobetainyl-CoA in the cytosol. crotonobetainyl CoA hydratase, encoded by EcHS_A0040.
- crotonobetainyl-CoA + a reduced electron-transfer flavoprotein => γ-butyrobetainyl-CoA + an oxidized electron-transfer flavoprotein + H+ in the cytosol. crotonobetaine reductase subunit II, FAD-binding, encoded by EcHS_A0043.
- γ-butyrobetainyl-CoA + L-carnitine => γ-butyrobetaine + (R)-carnitinyl-CoA in the cytosol. crotonobetainyl CoA:carnitine CoA transferase, encoded by EcHS_A0042.

Genes: EcHS_A0040, EcHS_A0043, EcHS_A0041, EcHS_A0042